iNF517 (SBRG/bigg_models_data): GlycolysisGluconeogenesis
Organism: Lactococcus cremoris subsp. cremoris MG1363
10 reactions and 13 genes.

reaction | equation | compartment | EC | gene rule | PMID
fructose 1 phosphate kinase | ATP + D Fructose 1 phosphate => ADP + D Fructose 1 6 bisphosphate + H | cytoplasm | - | llmg_1569 | -
fructose bisphosphate aldolase | D Fructose 1 6 bisphosphate <=> Dihydroxyacetone_phosphate + Glyceraldehyde 3 phosphate | cytoplasm | 4.1.2.13 | llmg_2167 | -
triose phosphate isomerase | Dihydroxyacetone_phosphate <=> Glyceraldehyde 3 phosphate | cytoplasm | 5.3.1.1 | llmg_1424 | -
glyceraldehyde 3 phosphate dehydrogenase NAD | Glyceraldehyde 3 phosphate + NAD+ + Phosphate <=> 3 Phospho D glyceroyl phosphate + H + Nicotinamide adenine dinucleotide reduced | cytoplasm | 1.2.1.12, 1.2.1.59 | llmg_0530 or llmg_2539 | -
phosphoglycerate kinase | 3 Phospho D glyceroyl phosphate + ADP <=> 3 Phospho D glycerate + ATP | cytoplasm | 2.7.2.3 | llmg_0253 | -
phosphoglycerate mutase | 3 Phospho D glycerate <=> D Glycerate 2 phosphate | cytoplasm | 5.4.2.1, 5.4.2.11, 5.4.2.12 | llmg_0355 or llmg_1923 or llmg_1579 | -
enolase | D Glycerate 2 phosphate <=> H2O + Phosphoenolpyruvate | cytoplasm | 4.2.1.11 | llmg_0617 | -
fructose bisphosphatase | D Fructose 1 6 bisphosphate + H2O => D Fructose 6 phosphate + Phosphate | cytoplasm | 3.1.3.11 | llmg_0264 | -
phosphofructokinase | ATP + D Fructose 6 phosphate => ADP + D Fructose 1 6 bisphosphate + H | cytoplasm | 2.7.1.11 | llmg_1118 | -
glucose 6 phosphate isomerase | D Glucose 6 phosphate <=> D Fructose 6 phosphate | cytoplasm | 5.3.1.9 | llmg_2448 | -

Genes: llmg_0617, llmg_1569, llmg_2167, llmg_0264, llmg_0530, llmg_2539, llmg_1118, llmg_2448, llmg_0253, llmg_0355, llmg_1923, llmg_1579, llmg_1424